A KEGG organism pathway
Organism: Sulfurisphaera javensis (Prokaryotes > Archaea > Thermoproteota > Sulfurisphaera)
Genes are placed on KEGG's reference pathway by orthology. The organism may not use every step.
Only part of this genome's gene assignments is listed here.

Reaction sequence 1 (genes listed for only part of it)
Step 1: Glycine + NAD+ => ADP-5-ethyl-4-methylthiazole-2-carboxylate. Reaction R12026.
Step 2: ADP-5-ethyl-4-methylthiazole-2-carboxylate => 2-(2-Carboxy-4-methylthiazol-5-yl)ethyl phosphate. Reaction R10711.
Step 3: New starting compound: Aminoimidazole ribotide => 4-Amino-2-methyl-5-(phosphooxymethyl)pyrimidine. Aminoimidazole ribotide + S-Adenosyl-L-methionine <=> 4-Amino-2-methyl-5-(phosphooxymethyl)pyrimidine + 5'-Deoxyadenosine + L-Methionine + Formate + CO (R03472, EC 4.1.99.17). Catalysed by phosphomethylpyrimidine synthase: thiC (SJAV_03140).
Step 4: 4-Amino-2-methyl-5-(phosphooxymethyl)pyrimidine => 4-Amino-5-hydroxymethyl-2-methylpyrimidine diphosphate. ATP + 4-Amino-2-methyl-5-(phosphooxymethyl)pyrimidine <=> ADP + 4-Amino-5-hydroxymethyl-2-methylpyrimidine diphosphate (R04509, EC 2.7.4.7). Catalysed by hydroxymethylpyrimidine kinase / phosphomethylpyrimidine kinase / thiamine-phosphate diphosphorylase: thiD_2 (SJAV_15360).
Step 5: 4-Amino-5-hydroxymethyl-2-methylpyrimidine diphosphate + 2-(2-Carboxy-4-methylthiazol-5-yl)ethyl phosphate => Thiamin monophosphate. 4-Amino-5-hydroxymethyl-2-methylpyrimidine diphosphate + 2-(2-Carboxy-4-methylthiazol-5-yl)ethyl phosphate <=> Thiamin monophosphate + Diphosphate + CO2 (R10712, EC 2.5.1.3). Catalysed by hydroxymethylpyrimidine kinase / phosphomethylpyrimidine kinase / thiamine-phosphate diphosphorylase: thiD_2.
Step 6: Thiamin monophosphate => Thiamin diphosphate. Reaction R00617.

Reaction sequence 2 (genes listed for only part of it)
Step 1: IMP => N6-(1,2-Dicarboxyethyl)-AMP. Reaction R01135.
Step 2: N6-(1,2-Dicarboxyethyl)-AMP => AMP. N6-(1,2-Dicarboxyethyl)-AMP <=> Fumarate + AMP (R01083, EC 4.3.2.2). Catalysed by adenylosuccinate lyase: purB (SJAV_12670).
Step 3: AMP => ADP. Reaction R00127 or R00333.
Step 4: ADP => ATP. ATP + NDP <=> ADP + Nucleoside triphosphate (R00331, EC 2.7.4.6). Catalysed by nucleoside-diphosphate kinase: ndk (SJAV_12570).

Reaction sequence 3 (genes listed for only part of it)
Step 1: L-Glutamine => Carbamoyl phosphate. 2 ATP + L-Glutamine + HCO3- + H2O <=> 2 ADP + Orthophosphate + L-Glutamate + Carbamoyl phosphate (R00575, EC 6.3.5.5). Catalysed by carbamoyl-phosphate synthase large subunit: carB (SJAV_24780); carbamoyl-phosphate synthase small subunit: carA (SJAV_24770).
Step 2: Carbamoyl phosphate => N-Carbamoyl-L-aspartate. Carbamoyl phosphate + L-Aspartate <=> Orthophosphate + N-Carbamoyl-L-aspartate (R01397, EC 2.1.3.2). Catalysed by aspartate carbamoyltransferase catalytic subunit: pyrB (SJAV_24520); aspartate carbamoyltransferase regulatory subunit: pyrI (SJAV_24510).
Step 3: N-Carbamoyl-L-aspartate => (S)-Dihydroorotate. (S)-Dihydroorotate + H2O <=> N-Carbamoyl-L-aspartate (R01993, EC 3.5.2.3). Catalysed by dihydroorotase: pyrC (SJAV_24490).
Step 4: (S)-Dihydroorotate => Orotate. (S)-Dihydroorotate + Fumarate <=> Orotate + Succinate (R01867, EC 1.3.98.1). Catalysed by dihydroorotate dehydrogenase (fumarate): pyrD (SJAV_24480).
Step 5: Orotate + 5-Phospho-alpha-D-ribose 1-diphosphate => Orotidine 5'-phosphate. Orotidine 5'-phosphate + Diphosphate <=> Orotate + 5-Phospho-alpha-D-ribose 1-diphosphate (R01870, EC 2.4.2.10). Catalysed by orotate phosphoribosyltransferase: pyrE (SJAV_24530).
Step 6: Orotidine 5'-phosphate => UMP. Reaction R00965.

Reaction sequence 4 (genes listed for only part of it)
Step 1: L-Glutamyl-tRNA(Glu) => (S)-4-Amino-5-oxopentanoate. Reaction R04109.
Step 2: (S)-4-Amino-5-oxopentanoate => 5-Aminolevulinate. 5-Aminolevulinate <=> (S)-4-Amino-5-oxopentanoate (R02272, EC 5.4.3.8). Catalysed by glutamate-1-semialdehyde 2,1-aminomutase: hemL_1 (SJAV_11840), hemL_2 (SJAV_19670), hemL_3 (SJAV_19720).
Step 3: 5-Aminolevulinate => Porphobilinogen. 2 5-Aminolevulinate <=> Porphobilinogen + 2 H2O (R00036, EC 4.2.1.24). Catalysed by porphobilinogen synthase: hemB (SJAV_11830).
Step 4: Porphobilinogen => Hydroxymethylbilane. 4 Porphobilinogen + H2O <=> Hydroxymethylbilane + 4 Ammonia (R00084, EC 2.5.1.61). Catalysed by hydroxymethylbilane synthase: hemC (SJAV_11850).
Step 5: Hydroxymethylbilane => Uroporphyrinogen III. Reaction R03165.
Step 6: Uroporphyrinogen III => Precorrin 2. 2 S-Adenosyl-L-methionine + Uroporphyrinogen III <=> 2 S-Adenosyl-L-homocysteine + Precorrin 2 (R03194, EC 2.1.1.107). Catalysed by uroporphyrin-III C-methyltransferase: cobA (SJAV_15770).
Step 7: Precorrin 2 => Sirohydrochlorin. Reaction R03947.
Step 8: Sirohydrochlorin => Siroheme. Reaction R02864.

Reaction sequence 5 (genes listed for only part of it)
Step 1: UMP <=> UDP. ATP + UMP <=> ADP + UDP (R00158, EC 2.7.4.22). Catalysed by uridylate kinase: pyrH (SJAV_23050).
Step 2: UDP <=> UTP. ATP + UDP <=> ADP + UTP (R00156, EC 2.7.4.6). Catalysed by nucleoside-diphosphate kinase: ndk.
Step 3: UTP => CTP. Reaction R00571 or R00573.
Step 4: CTP <=> CDP. ATP + CDP <=> ADP + CTP (R00570, EC 2.7.4.6). Catalysed by nucleoside-diphosphate kinase: ndk.

Further reactions
- Cobalt-sirohydrochlorin => Cobalt-factor III. Cobalt-sirohydrochlorin + S-Adenosyl-L-methionine <=> Cobalt-factor III + S-Adenosyl-L-homocysteine (R05808, EC 2.1.1.151). Catalysed by precorrin-2/cobalt-factor-2 C20-methyltransferase: SJAV_02260, SJAV_25610.
- Cobalt-precorrin 4 => Cobalt-precorrin 5A. Cobalt-precorrin 4 + S-Adenosyl-L-methionine <=> Cobalt-precorrin 5A + S-Adenosyl-L-homocysteine (R05810, EC 2.1.1.271). Catalysed by precorrin-4/cobalt-precorrin-4 C11-methyltransferase: cobM (SJAV_02270).
- Cobalt-precorrin 5B => Cobalt-precorrin 6. Cobalt-precorrin 5B + S-Adenosyl-L-methionine <=> Cobalt-precorrin 6 + S-Adenosyl-L-homocysteine (R07773, EC 2.1.1.195). Catalysed by cobalt-precorrin-5B (C1)-methyltransferase: cbiD (SJAV_02240).
- Precorrin 2 => Precorrin 3A. S-Adenosyl-L-methionine + Precorrin 2 <=> S-Adenosyl-L-homocysteine + Precorrin 3A + H+ (R03948, EC 2.1.1.130). Catalysed by precorrin-2/cobalt-factor-2 C20-methyltransferase: SJAV_02260, SJAV_25610.
- Precorrin 4 => Precorrin 5. S-Adenosyl-L-methionine + Precorrin 4 <=> S-Adenosyl-L-homocysteine + Precorrin 5 (R05181, EC 2.1.1.133). Catalysed by precorrin-4/cobalt-precorrin-4 C11-methyltransferase: cobM.
- 3-Ketoglutaryl-[acp] methyl ester => 3-Hydroxyglutaryl-[acp] methyl ester. 3-Ketoglutaryl-[acp] methyl ester + NADPH + H+ <=> 3-Hydroxyglutaryl-[acp] methyl ester + NADP+ (R10116, EC 1.1.1.100). Catalysed by 3-oxoacyl-[acyl-carrier protein] reductase: SJAV_05840, SJAV_10350, SJAV_21020, SJAV_23030.
- 3-Ketopimeloyl-[acp] methyl ester => 3-Hydroxypimeloyl-[acp] methyl ester. 3-Ketopimeloyl-[acp] methyl ester + NADPH + H+ <=> 3-Hydroxypimeloyl-[acp] methyl ester + NADP+ (R10120, EC 1.1.1.100). Catalysed by 3-oxoacyl-[acyl-carrier protein] reductase: SJAV_05840, SJAV_10350, SJAV_21020, SJAV_23030.
- 5-Amino-6-(1-D-ribitylamino)uracil + L-3,4-Dihydroxybutan-2-one 4-phosphate => 6,7-Dimethyl-8-(D-ribityl)lumazine. 5-Amino-6-(1-D-ribitylamino)uracil + L-3,4-Dihydroxybutan-2-one 4-phosphate <=> 6,7-Dimethyl-8-(D-ribityl)lumazine + 2 H2O + Orthophosphate (R04457, EC 2.5.1.78). Catalysed by 6,7-dimethyl-8-ribityllumazine synthase: ribH (SJAV_13860).
- 6,7-Dimethyl-8-(D-ribityl)lumazine => Riboflavin. 2 6,7-Dimethyl-8-(D-ribityl)lumazine <=> Riboflavin + 5-Amino-6-(1-D-ribitylamino)uracil (R00066, EC 2.5.1.9). Catalysed by riboflavin synthase: ribC (SJAV_13850).
- Adenylyl-[sulfur-carrier protein] => Thiocarboxy-[sulfur-carrier protein]. [Enzyme]-S-sulfanylcysteine + Adenylyl-[sulfur-carrier protein] + Reduced acceptor <=> AMP + Thiocarboxy-[sulfur-carrier protein] + [Enzyme]-cysteine + Acceptor (R07461, EC 2.8.1.4). Catalysed by tRNA uracil 4-sulfurtransferase: thiI (SJAV_05670).
- 4-Hydroxybenzoate + all-trans-Polyprenyl diphosphate => 4-Hydroxy-3-polyprenylbenzoate. all-trans-Polyprenyl diphosphate + 4-Hydroxybenzoate <=> 4-Hydroxy-3-polyprenylbenzoate + Diphosphate (R05000, EC 2.5.1.39). Catalysed by 4-hydroxybenzoate polyprenyltransferase: ubiA (SJAV_05440).
- Adenosine-GDP-cobinamide + alpha-Ribazole => Cobamide coenzyme. Cobamide coenzyme + GMP <=> Adenosine-GDP-cobinamide + alpha-Ribazole (R05223, EC 2.7.8.26). Catalysed by adenosylcobinamide-GDP ribazoletransferase: cobS (SJAV_06860).
- Quinolinate => Nicotinate D-ribonucleotide. Nicotinate D-ribonucleotide + Diphosphate + CO2 <=> Quinolinate + 5-Phospho-alpha-D-ribose 1-diphosphate (R03348, EC 2.4.2.19). Catalysed by nicotinate-nucleotide pyrophosphorylase (carboxylating): nadC (SJAV_21960).
- D-Mannose 1-phosphate => GDP-mannose. GTP + D-Mannose 1-phosphate <=> Diphosphate + GDP-mannose (R00885, EC 2.7.7.13). Catalysed by mannose-1-phosphate guanylyltransferase: SJAV_06280.
- 3-Methyl-2-oxobutanoic acid => 2-Dehydropantoate. 5,10-Methylenetetrahydrofolate + 3-Methyl-2-oxobutanoic acid + H2O <=> Tetrahydrofolate + 2-Dehydropantoate (R01226, EC 2.1.2.11). Catalysed by 3-methyl-2-oxobutanoate hydroxymethyltransferase: panB (SJAV_15420).
- (R)-4-Phosphopantoate => D-4'-Phosphopantothenate. ATP + (R)-4-Phosphopantoate + beta-Alanine <=> AMP + Diphosphate + D-4'-Phosphopantothenate (R09379, EC 6.3.2.36). Catalysed by 4-phosphopantoate---beta-alanine ligase: SJAV_15410.
- Iminoaspartate => Quinolinate. Quinolinate + 2 H2O + Orthophosphate <=> Iminoaspartate + Glycerone phosphate (R04292, EC 2.5.1.72). Catalysed by quinolinate synthase: nadA (SJAV_21950).
- GTP => (8S)-3',8-Cyclo-7,8-dihydroguanosine 5'-triphosphate. GTP + S-Adenosyl-L-methionine + Reduced acceptor <=> (8S)-3',8-Cyclo-7,8-dihydroguanosine 5'-triphosphate + 5'-Deoxyadenosine + L-Methionine + Acceptor (R09394, EC 4.1.99.22). Catalysed by GTP 3',8-cyclase: moaA (SJAV_23480).
- (8S)-3',8-Cyclo-7,8-dihydroguanosine 5'-triphosphate => Precursor Z. (8S)-3',8-Cyclo-7,8-dihydroguanosine 5'-triphosphate + H2O <=> Precursor Z + Diphosphate (R11372, EC 4.6.1.17). Catalysed by cyclic pyranopterin monophosphate synthase: moaC (SJAV_14800).
- Tetrahydrofolate => 5,10-Methylenetetrahydrofolate. 5,10-Methylenetetrahydrofolate + Glycine + H2O <=> Tetrahydrofolate + L-Serine (R00945, EC 2.1.2.1). Catalysed by glycine hydroxymethyltransferase: SJAV_23150.
- D-Ribose 5-phosphate + D-Glyceraldehyde 3-phosphate + L-Glutamine => Pyridoxal phosphate. D-Ribose 5-phosphate + D-Glyceraldehyde 3-phosphate + L-Glutamine <=> Pyridoxal phosphate + L-Glutamate + 3 H2O + Orthophosphate (R10089, EC 4.3.3.6). Catalysed by pyridoxal 5'-phosphate synthase pdxS subunit: pdxS (SJAV_24100); pyridoxal 5'-phosphate synthase pdxT subunit: pdxT (SJAV_24110).
- Phylloquinone => Phylloquinol. Phylloquinone + NADH + H+ <=> Phylloquinol + NAD+ (R03816, EC 1.6.5.2). Catalysed by NAD(P)H dehydrogenase (quinone): wrbA (SJAV_08830).
- Heme => Heme O. Heme + H2O + trans,trans-Farnesyl diphosphate <=> Heme O + Diphosphate (R07411, EC 2.5.1.141). Catalysed by heme o synthase: cyoE (SJAV_24920).
- 4-Methyl-5-(2-phosphooxyethyl)thiazole + 4-Amino-5-hydroxymethyl-2-methylpyrimidine diphosphate => Thiamin monophosphate. 4-Amino-5-hydroxymethyl-2-methylpyrimidine diphosphate + 4-Methyl-5-(2-phosphooxyethyl)thiazole <=> Diphosphate + Thiamin monophosphate (R03223, EC 2.5.1.3). Catalysed by hydroxymethylpyrimidine kinase / phosphomethylpyrimidine kinase / thiamine-phosphate diphosphorylase: thiD_2.
- Menaquinone => Menaquinol. Menaquinone + H+ + NADH <=> Menaquinol + NAD+ (R02964, EC 1.6.5.2). Catalysed by NAD(P)H dehydrogenase (quinone): wrbA.
- 4-Amino-5-hydroxymethyl-2-methylpyrimidine => 4-Amino-2-methyl-5-(phosphooxymethyl)pyrimidine. ATP + 4-Amino-5-hydroxymethyl-2-methylpyrimidine <=> ADP + 4-Amino-2-methyl-5-(phosphooxymethyl)pyrimidine (R03471, EC 2.7.1.49). Catalysed by hydroxymethylpyrimidine kinase / phosphomethylpyrimidine kinase / thiamine-phosphate diphosphorylase: thiD_2.
- Enzyme N6-(dihydrolipoyl)lysine <=> Enzyme N6-(lipoyl)lysine. Enzyme N6-(dihydrolipoyl)lysine + NAD+ <=> Enzyme N6-(lipoyl)lysine + NADH + H+ (R07618, EC 1.8.1.4). Catalysed by dihydrolipoyl dehydrogenase: SJAV_03280, SJAV_17070.
- Reduced FMN => Dimethylbenzimidazole. Reduced FMN + Oxygen <=> Dimethylbenzimidazole + D-Erythrose 4-phosphate + H2O (R09083, EC 1.13.11.79). Catalysed by 5,6-dimethylbenzimidazole synthase: bluB (SJAV_16170).

This pathway is Biosynthesis of cofactors - Sulfurisphaera javensis.
KEGG pathway sjv01240
Class: Pathway map

Modules complete in this genome
- Adenine ribonucleotide biosynthesis, IMP => ADP,ATP (M00049)
- Pyridoxal phosphate biosynthesis, R5P + glyceraldehyde-3P + glutamine => pyridoxal-P (M00916)
- Thiamine biosynthesis, archaea, AIR (+ NAD+) => TMP/TPP (M00896)
